Pathway: Biosynthesis of cofactors - Pantoea phytostimulans (part 2 of 2)
KEGG pathway pphi01240
Organism: Pantoea phytostimulans (Prokaryotes > Bacteria > Enterobacteria > Pantoea)
Genes are placed on KEGG's reference pathway by orthology. The organism may not use every step.
Only part of this genome's gene assignments is listed here.

NAD biosynthesis, aspartate => quinolinate => NAD (module M00115, complete in this genome):
Step 2: Iminoaspartate => Quinolinate. Quinolinate + 2 H2O + Orthophosphate <=> Iminoaspartate + Glycerone phosphate (R04292, EC 2.5.1.72). Catalysed by quinolinate synthase: nadA (ACF2G4_01725).
Step 3: Quinolinate => Nicotinate D-ribonucleotide. Nicotinate D-ribonucleotide + Diphosphate + CO2 <=> Quinolinate + 5-Phospho-alpha-D-ribose 1-diphosphate (R03348, EC 2.4.2.19). Catalysed by nicotinate-nucleotide pyrophosphorylase (carboxylating): nadC (ACF2G4_17805).
Step 4: Nicotinate D-ribonucleotide => Deamino-NAD+. ATP + Nicotinate D-ribonucleotide <=> Diphosphate + Deamino-NAD+ (R03005, EC 2.7.7.18). Catalysed by nicotinate-nucleotide adenylyltransferase: nadD (ACF2G4_01355).
Step 5: Deamino-NAD+ => NAD+. ATP + Deamino-NAD+ + Ammonia <=> AMP + Diphosphate + NAD+ (R00189, EC 6.3.1.5). Catalysed by NAD+ synthase: nadE (ACF2G4_04070).

Biotin biosynthesis, pimeloyl-ACP/CoA => biotin (module M00123, complete in this genome):
Step 1: Pimeloyl-[acyl-carrier protein] => 8-Amino-7-oxononanoate. Pimeloyl-[acyl-carrier protein] + L-Alanine <=> 8-Amino-7-oxononanoate + Acyl-carrier protein + CO2 (R10124, EC 2.3.1.47). Catalysed by 8-amino-7-oxononanoate synthase: bioF (ACF2G4_01835).
Step 2: New starting compound: Pimeloyl-CoA => 8-Amino-7-oxononanoate. Pimeloyl-CoA + L-Alanine <=> 8-Amino-7-oxononanoate + CoA + CO2 (R03210, EC 2.3.1.47). Catalysed by 8-amino-7-oxononanoate synthase: bioF.
Step 3: 8-Amino-7-oxononanoate => 7,8-Diaminononanoate. S-Adenosyl-L-methionine + 8-Amino-7-oxononanoate <=> S-Adenosyl-4-methylthio-2-oxobutanoate + 7,8-Diaminononanoate (R03231, EC 2.6.1.62). Catalysed by adenosylmethionine---8-amino-7-oxononanoate aminotransferase: bioA (ACF2G4_01825).
Step 4: 7,8-Diaminononanoate => Dethiobiotin. ATP + 7,8-Diaminononanoate + CO2 <=> ADP + Orthophosphate + Dethiobiotin (R03182, EC 6.3.3.3). Catalysed by dethiobiotin synthetase: bioD (ACF2G4_01845), bioD (ACF2G4_05350).
Step 5: Dethiobiotin => Biotin. Dethiobiotin + Sulfur donor + 2 S-Adenosyl-L-methionine + 2 e- + 2 H+ <=> Biotin + 2 L-Methionine + 2 5'-Deoxyadenosine (R01078, EC 2.8.1.6). Catalysed by biotin synthase: bioB (ACF2G4_01830).

Pantothenate biosynthesis, valine/L-aspartate => pantothenate (module M00119, complete in this genome):
Step 1: L-Valine <=> 3-Methyl-2-oxobutanoic acid. L-Valine + 2-Oxoglutarate <=> 3-Methyl-2-oxobutanoic acid + L-Glutamate (R01214, EC 2.6.1.42). Catalysed by branched-chain amino acid aminotransferase: ACF2G4_13680.
Step 2: 3-Methyl-2-oxobutanoic acid => 2-Dehydropantoate. 5,10-Methylenetetrahydrofolate + 3-Methyl-2-oxobutanoic acid + H2O <=> Tetrahydrofolate + 2-Dehydropantoate (R01226, EC 2.1.2.11). Catalysed by 3-methyl-2-oxobutanoate hydroxymethyltransferase: panB (ACF2G4_18020), panB (ACF2G4_20835).
Step 3: 2-Dehydropantoate => (R)-Pantoate. Reaction R02472.
Step 4: New starting compound: L-Aspartate => beta-Alanine. L-Aspartate <=> beta-Alanine + CO2 (R00489, EC 4.1.1.11). Catalysed by aspartate 1-decarboxylase: panD (ACF2G4_18010).
Step 5: (R)-Pantoate + beta-Alanine => Pantothenate. ATP + (R)-Pantoate + beta-Alanine <=> AMP + Diphosphate + Pantothenate (R02473, EC 6.3.2.1). Catalysed by pantoate--beta-alanine ligase: panC (ACF2G4_18015).

Lipoic acid biosynthesis, plants and bacteria, octanoyl-ACP => dihydrolipoyl-E2/H (module M00881, complete in this genome):
Step 1: Octanoyl-[acp] => [Lipoyl-carrier protein E2]-N6-octanoyl-L-lysine. Octanoyl-[acp] + Lipoyl-carrier protein E2 <=> [Lipoyl-carrier protein E2]-N6-octanoyl-L-lysine + Acyl-carrier protein (R12427, EC 2.3.1.181). Catalysed by lipoyl(octanoyl) transferase: lipB (ACF2G4_01315).
Step 2: [Lipoyl-carrier protein E2]-N6-octanoyl-L-lysine => Enzyme N6-(dihydrolipoyl)lysine. [Lipoyl-carrier protein E2]-N6-octanoyl-L-lysine + [Fe-S] cluster scaffold protein carrying a [4Fe-4S]2+ cluster + 2 S-Adenosyl-L-methionine + 2 Reduced [2Fe-2S] ferredoxin + 8 H+ <=> Enzyme N6-(dihydrolipoyl)lysine + [Fe-S] cluster scaffold protein + 2 Hydrogen sulfide + 4 Fe2+ + 2 L-Methionine + 2 5'-Deoxyadenosine + 2 Oxidized [2Fe-2S] ferredoxin (R12423, EC 2.8.1.8). Catalysed by lipoyl synthase: lipA (ACF2G4_01310).
Step 3: From the substrate of step 1: Octanoyl-[acp] => [Glycine cleavage system H]-N6-octanoyl-L-lysine. Octanoyl-[acp] + Glycine cleavage system H <=> [Glycine cleavage system H]-N6-octanoyl-L-lysine + Acyl-carrier protein (R12428, EC 2.3.1.181). Catalysed by lipoyl(octanoyl) transferase: lipB.
Step 4: [Glycine cleavage system H]-N6-octanoyl-L-lysine => Dihydrolipoylprotein. [Glycine cleavage system H]-N6-octanoyl-L-lysine + [Fe-S] cluster scaffold protein carrying a [4Fe-4S]2+ cluster + 2 S-Adenosyl-L-methionine + 2 Reduced [2Fe-2S] ferredoxin + 8 H+ <=> Dihydrolipoylprotein + [Fe-S] cluster scaffold protein + 2 Hydrogen sulfide + 4 Fe2+ + 2 L-Methionine + 2 5'-Deoxyadenosine + 2 Oxidized [2Fe-2S] ferredoxin (R12424, EC 2.8.1.8). Catalysed by lipoyl synthase: lipA.

Adenine ribonucleotide biosynthesis, IMP => ADP,ATP (module M00049, complete in this genome):
Step 1: IMP => N6-(1,2-Dicarboxyethyl)-AMP. Reaction R01135.
Step 2: N6-(1,2-Dicarboxyethyl)-AMP => AMP. N6-(1,2-Dicarboxyethyl)-AMP <=> Fumarate + AMP (R01083, EC 4.3.2.2). Catalysed by adenylosuccinate lyase: purB (ACF2G4_03495).
Step 3: AMP => ADP. ATP + AMP <=> 2 ADP (R00127, EC 2.7.4.3). Catalysed by adenylate kinase: adk (ACF2G4_00810).
Step 4: ADP => ATP. ATP + NDP <=> ADP + Nucleoside triphosphate (R00331, EC 2.7.4.6). Catalysed by nucleoside-diphosphate kinase: ndk.

Coenzyme A biosynthesis, pantothenate => CoA (module M00120, complete in this genome):
Step 1: Pantothenate => D-4'-Phosphopantothenate. ATP + Pantothenate <=> ADP + D-4'-Phosphopantothenate (R03018, EC 2.7.1.33). Catalysed by type I pantothenate kinase: coaA (ACF2G4_15555).
Step 2: D-4'-Phosphopantothenate => (R)-4'-Phosphopantothenoyl-L-cysteine. Reaction R04230 or R04231.
Step 3: (R)-4'-Phosphopantothenoyl-L-cysteine => Pantetheine 4'-phosphate. Reaction R03269.
Step 4: Pantetheine 4'-phosphate => Dephospho-CoA. ATP + Pantetheine 4'-phosphate <=> Diphosphate + Dephospho-CoA (R03035, EC 2.7.7.3). Catalysed by pantetheine-phosphate adenylyltransferase: coaD (ACF2G4_14070).
Step 5: Dephospho-CoA => CoA. ATP + Dephospho-CoA <=> ADP + CoA (R00130, EC 2.7.1.24). Catalysed by dephospho-CoA kinase: coaE (ACF2G4_17780).

Glutathione biosynthesis, glutamate => glutathione (module M00118, complete in this genome):
Step 1: L-Glutamate => gamma-L-Glutamyl-L-cysteine. ATP + L-Glutamate + L-Cysteine <=> ADP + Orthophosphate + gamma-L-Glutamyl-L-cysteine (R00894, EC 6.3.2.2). Catalysed by glutamate---cysteine ligase: gshA (ACF2G4_10190).
Step 2: gamma-L-Glutamyl-L-cysteine => Glutathione. ATP + gamma-L-Glutamyl-L-cysteine + Glycine <=> ADP + Orthophosphate + Glutathione (R00497, EC 6.3.2.3). Catalysed by glutathione synthase: gshB (ACF2G4_10955).

Thiamine biosynthesis, prokaryotes, AIR (+ DXP/tyrosine) => TMP/TPP (module M00127, partly present):
Step 1: Sulfur-carrier protein => Adenylyl-[sulfur-carrier protein]. Reaction R07459.
Step 2: Adenylyl-[sulfur-carrier protein] => Thiocarboxy-[sulfur-carrier protein]. [Enzyme]-S-sulfanylcysteine + Adenylyl-[sulfur-carrier protein] + Reduced acceptor <=> AMP + Thiocarboxy-[sulfur-carrier protein] + [Enzyme]-cysteine + Acceptor (R07461, EC 2.8.1.4). Catalysed by tRNA uracil 4-sulfurtransferase: thiI (ACF2G4_00535).
Step 3: New starting compound: L-Tyrosine => Iminoglycine. Reaction R10246.
Step 4: 1-Deoxy-D-xylulose 5-phosphate + Iminoglycine + Thiocarboxy-[sulfur-carrier protein] => 2-[(2R,5Z)-2-Carboxy-4-methylthiazol-5(2H)-ylidene]ethyl phosphate. Reaction R10247.
Step 5: 2-[(2R,5Z)-2-Carboxy-4-methylthiazol-5(2H)-ylidene]ethyl phosphate => 2-(2-Carboxy-4-methylthiazol-5-yl)ethyl phosphate. Reaction R09977.
Step 6: New starting compound: Aminoimidazole ribotide => 4-Amino-2-methyl-5-(phosphooxymethyl)pyrimidine. Aminoimidazole ribotide + S-Adenosyl-L-methionine <=> 4-Amino-2-methyl-5-(phosphooxymethyl)pyrimidine + 5'-Deoxyadenosine + L-Methionine + Formate + CO (R03472, EC 4.1.99.17). Catalysed by phosphomethylpyrimidine synthase: thiC (ACF2G4_15640).
Step 7: 4-Amino-2-methyl-5-(phosphooxymethyl)pyrimidine => 4-Amino-5-hydroxymethyl-2-methylpyrimidine diphosphate. ATP + 4-Amino-2-methyl-5-(phosphooxymethyl)pyrimidine <=> ADP + 4-Amino-5-hydroxymethyl-2-methylpyrimidine diphosphate (R04509, EC 2.7.4.7). Catalysed by hydroxymethylpyrimidine/phosphomethylpyrimidine kinase: thiD (ACF2G4_08045).
Step 8: 4-Amino-5-hydroxymethyl-2-methylpyrimidine diphosphate + 2-(2-Carboxy-4-methylthiazol-5-yl)ethyl phosphate => Thiamin monophosphate. 4-Amino-5-hydroxymethyl-2-methylpyrimidine diphosphate + 2-(2-Carboxy-4-methylthiazol-5-yl)ethyl phosphate <=> Thiamin monophosphate + Diphosphate + CO2 (R10712, EC 2.5.1.3). Catalysed by thiamine-phosphate pyrophosphorylase: thiE (ACF2G4_15635).
Step 9: Thiamin monophosphate => Thiamin diphosphate. ATP + Thiamin monophosphate <=> ADP + Thiamin diphosphate (R00617, EC 2.7.4.16). Catalysed by thiamine-monophosphate kinase: thiL (ACF2G4_00505).

Molybdenum cofactor biosynthesis, GTP => molybdenum cofactor (module M00880, partly present):
Step 1: GTP => (8S)-3',8-Cyclo-7,8-dihydroguanosine 5'-triphosphate. GTP + S-Adenosyl-L-methionine + Reduced acceptor <=> (8S)-3',8-Cyclo-7,8-dihydroguanosine 5'-triphosphate + 5'-Deoxyadenosine + L-Methionine + Acceptor (R09394, EC 4.1.99.22). Catalysed by GTP 3',8-cyclase: moaA (ACF2G4_01865).
Step 2: (8S)-3',8-Cyclo-7,8-dihydroguanosine 5'-triphosphate => Precursor Z. (8S)-3',8-Cyclo-7,8-dihydroguanosine 5'-triphosphate + H2O <=> Precursor Z + Diphosphate (R11372, EC 4.6.1.17). Catalysed by cyclic pyranopterin monophosphate synthase: moaC (ACF2G4_01875).
Step 3: Precursor Z => Molybdopterin. Precursor Z + 2 Thiocarboxy-[sulfur-carrier protein] <=> Molybdopterin + 2 Sulfur-carrier protein (R09395, EC 2.8.1.12). Catalysed by molybdopterin synthase catalytic subunit: moaE (ACF2G4_01885).
Step 4: Molybdopterin => Adenylated molybdopterin. ATP + Molybdopterin <=> Diphosphate + Adenylated molybdopterin (R09726, EC 2.7.7.75). Catalysed by molybdopterin adenylyltransferase: moaB (ACF2G4_01870); molybdopterin adenylyltransferase: mog (ACF2G4_17460).
Step 5: Adenylated molybdopterin => Molybdoenzyme molybdenum cofactor. Reaction R09735.

C1-unit interconversion, prokaryotes (module M00140, partly present):
Step 1: Tetrahydrofolate => 5,10-Methylenetetrahydrofolate. 5,10-Methylenetetrahydrofolate + Glycine + H2O <=> Tetrahydrofolate + L-Serine (R00945, EC 2.1.2.1). Catalysed by glycine hydroxymethyltransferase: glyA (ACF2G4_09730).
Step 2: 5,10-Methylenetetrahydrofolate <=> 5,10-Methenyltetrahydrofolate. 5,10-Methylenetetrahydrofolate + NADP+ <=> 5,10-Methenyltetrahydrofolate + NADPH (R01220, EC 1.5.1.5). Catalysed by methylenetetrahydrofolate dehydrogenase (NADP+) / methenyltetrahydrofolate cyclohydrolase: folD (ACF2G4_00940).
Step 3: 5,10-Methenyltetrahydrofolate <=> 10-Formyltetrahydrofolate. 5,10-Methenyltetrahydrofolate + H2O <=> 10-Formyltetrahydrofolate + H+ (R01655, EC 3.5.4.9). Catalysed by methylenetetrahydrofolate dehydrogenase (NADP+) / methenyltetrahydrofolate cyclohydrolase: folD.
Step 4: 10-Formyltetrahydrofolate => Tetrahydrofolate. Reaction R00943.

Further reactions:
  1,4-Dihydroxy-2-naphthoyl-CoA => 1,4-Dihydroxy-2-naphthoate. 1,4-Dihydroxy-2-naphthoyl-CoA + H2O <=> 1,4-Dihydroxy-2-naphthoate + CoA (R07262, EC 3.1.2.28). Catalysed by 1,4-dihydroxy-2-naphthoyl-CoA hydrolase: ACF2G4_16535.
  Demethylmenaquinol => Menaquinol. Demethylmenaquinol + S-Adenosyl-L-methionine <=> Menaquinol + S-Adenosyl-L-homocysteine (R09736, EC 2.1.1.163). Catalysed by demethylmenaquinone methyltransferase / 2-methoxy-6-polyprenyl-1,4-benzoquinol methylase: ubiE.
  Cob(II)yrinate a,c diamide => Adenosyl cobyrinate a,c diamide. 2 ATP + 2 Cob(II)yrinate a,c diamide + [Reduced NADPH---hemoprotein reductase] <=> 2 Triphosphate + 2 Adenosyl cobyrinate a,c diamide + [Oxidized NADPH---hemoprotein reductase] (R12184, EC 2.5.1.17). Catalysed by cob(I)alamin adenosyltransferase: cobO (ACF2G4_05930).
  Coproporphyrin III => Fe-coproporphyrin III. Fe-coproporphyrin III + 2 H+ <=> Coproporphyrin III + Fe2+ (R11329, EC 4.99.1.9). Catalysed by protoporphyrin/coproporphyrin ferrochelatase: hemH.
  D-Glucose 1-phosphate => UDP-glucose. UTP + D-Glucose 1-phosphate <=> Diphosphate + UDP-glucose (R00289, EC 2.7.7.9). Catalysed by UTP--glucose-1-phosphate uridylyltransferase: galU (ACF2G4_06100), galF (ACF2G4_07870).
  Thiamin monophosphate => Thiamine. Thiamin monophosphate + H2O <=> Thiamine + Orthophosphate (R02135, EC 3.1.3.1). Catalysed by alkaline phosphatase: phoA.
  (2R)-O-Phospho-3-sulfolactate => (2R)-3-Sulfolactate. (2R)-O-Phospho-3-sulfolactate + H2O <=> (2R)-3-Sulfolactate + Orthophosphate (R05789, EC 3.1.3.71). Catalysed by 2-phosphosulfolactate phosphatase: ACF2G4_20720.
  8-Amino-7-(carboxyamino)nonanoate => Dethiobiotin. 8-Amino-7-(carboxyamino)nonanoate + ATP <=> Dethiobiotin + ADP + Orthophosphate (R12934, EC 6.3.3.3). Catalysed by dethiobiotin synthetase: bioD.
  Chorismate => 4-Amino-4-deoxychorismate. Chorismate + L-Glutamine <=> 4-Amino-4-deoxychorismate + L-Glutamate (R01716, EC 2.6.1.85). Catalysed by para-aminobenzoate synthetase component I: pabB (ACF2G4_06355).
  4-Amino-4-deoxychorismate => 4-Aminobenzoate. 4-Amino-4-deoxychorismate <=> 4-Aminobenzoate + Pyruvate (R05553, EC 4.1.3.38). Catalysed by 4-amino-4-deoxychorismate lyase: pabC (ACF2G4_03345).
  Phylloquinone => Phylloquinol. Phylloquinone + NADH + H+ <=> Phylloquinol + NAD+ (R03816, EC 1.6.5.2). Catalysed by NAD(P)H dehydrogenase (quinone): wrbA (ACF2G4_02820).
  Heme => Heme O. Heme + H2O + trans,trans-Farnesyl diphosphate <=> Heme O + Diphosphate (R07411, EC 2.5.1.141). Catalysed by heme o synthase: cyoE (ACF2G4_00560).
  GTP => 7,8-Dihydroneopterin 3'-triphosphate. GTP + H2O <=> 7,8-Dihydroneopterin 3'-triphosphate + Formate (R00424, EC 3.5.4.16). Catalysed by GTP cyclohydrolase IA: folE.
  7,8-Dihydroneopterin 3'-triphosphate => 6-Pyruvoyltetrahydropterin. 7,8-Dihydroneopterin 3'-triphosphate <=> 6-Pyruvoyltetrahydropterin + Triphosphate (R04286, EC 4.2.3.12). Catalysed by 6-pyruvoyltetrahydropterin/6-carboxytetrahydropterin synthase: queD (ACF2G4_10375).
  4-Methyl-5-(2-phosphooxyethyl)thiazole + 4-Amino-5-hydroxymethyl-2-methylpyrimidine diphosphate => Thiamin monophosphate. 4-Amino-5-hydroxymethyl-2-methylpyrimidine diphosphate + 4-Methyl-5-(2-phosphooxyethyl)thiazole <=> Diphosphate + Thiamin monophosphate (R03223, EC 2.5.1.3). Catalysed by thiamine-phosphate pyrophosphorylase: thiE.
  Menaquinone => Menaquinol. Menaquinone + H+ + NADH <=> Menaquinol + NAD+ (R02964, EC 1.6.5.2). Catalysed by NAD(P)H dehydrogenase (quinone): wrbA.
  NAD+ => NADP+. ATP + NAD+ <=> ADP + NADP+ (R00104, EC 2.7.1.23). Catalysed by NAD+ kinase: nadK (ACF2G4_09875).
  Dihydrofolate <=> Folate. Dihydrofolate + NAD+ <=> Folate + NADH + H+ (R02235, EC 1.5.1.3). Catalysed by dihydrofolate reductase: folA.
  Folate => Tetrahydrofolate. Tetrahydrofolate + 2 NAD+ <=> Folate + 2 NADH + 2 H+ (R00937, EC 1.5.1.3). Catalysed by dihydrofolate reductase: folA.
  Tetrahydrofolate <=> THF-L-glutamate. ATP + Tetrahydrofolate + L-Glutamate <=> ADP + Orthophosphate + THF-L-glutamate (R00942, EC 6.3.2.17). Catalysed by dihydrofolate synthase / folylpolyglutamate synthase: folC.
  Folate => Tetrahydrofolate. Tetrahydrofolate + 2 NADP+ <=> Folate + 2 NADPH + 2 H+ (R00940, EC 1.5.1.3). Catalysed by dihydrofolate reductase: folA.
  Dihydrofolate <=> Folate. Dihydrofolate + NADP+ <=> Folate + NADPH + H+ (R02236, EC 1.5.1.3). Catalysed by dihydrofolate reductase: folA.
  4-Amino-5-hydroxymethyl-2-methylpyrimidine => 4-Amino-2-methyl-5-(phosphooxymethyl)pyrimidine. ATP + 4-Amino-5-hydroxymethyl-2-methylpyrimidine <=> ADP + 4-Amino-2-methyl-5-(phosphooxymethyl)pyrimidine (R03471, EC 2.7.1.49). Catalysed by hydroxymethylpyrimidine/phosphomethylpyrimidine kinase: thiD.
  5-(2-Hydroxyethyl)-4-methylthiazole => 4-Methyl-5-(2-phosphooxyethyl)thiazole. ATP + 5-(2-Hydroxyethyl)-4-methylthiazole <=> ADP + 4-Methyl-5-(2-phosphooxyethyl)thiazole (R04448, EC 2.7.1.50). Catalysed by hydroxyethylthiazole kinase: thiM (ACF2G4_08050).
  Enzyme N6-(dihydrolipoyl)lysine <=> Enzyme N6-(lipoyl)lysine. Enzyme N6-(dihydrolipoyl)lysine + NAD+ <=> Enzyme N6-(lipoyl)lysine + NADH + H+ (R07618, EC 1.8.1.4). Catalysed by dihydrolipoyl dehydrogenase: lpdA (ACF2G4_17850).
  Pyridoxal <=> Pyridoxal phosphate. ATP + Pyridoxal <=> ADP + Pyridoxal phosphate (R00174, EC 2.7.1.35). Catalysed by pyridoxine kinase: pdxY (ACF2G4_04535).
  L-Methionine => S-Adenosyl-L-methionine. Orthophosphate + Diphosphate + S-Adenosyl-L-methionine <=> ATP + L-Methionine + H2O (R00177, EC 2.5.1.6). Catalysed by S-adenosylmethionine synthetase: metK (ACF2G4_10930).
  Nicotinamide => Nicotinate. Nicotinamide + H2O <=> Nicotinate + Ammonia (R01268, EC 3.5.1.19). Catalysed by nicotinamidase/pyrazinamidase: pncA (ACF2G4_06180).
  Nicotinate => Nicotinate D-ribonucleotide. Nicotinate D-ribonucleotide + Diphosphate + ADP + Orthophosphate <=> Nicotinate + 5-Phospho-alpha-D-ribose 1-diphosphate + ATP + H2O + H+ (R01724, EC 6.3.4.21). Catalysed by nicotinate phosphoribosyltransferase: pncB (ACF2G4_02615).
  Cob(I)alamin => Cobamide coenzyme. ATP + Cob(I)alamin <=> Triphosphate + Cobamide coenzyme (R01492, EC 2.5.1.17). Catalysed by cob(I)alamin adenosyltransferase: cobO.
  Pyridoxine <=> Pyridoxine phosphate. ATP + Pyridoxine <=> ADP + Pyridoxine phosphate (R01909, EC 2.7.1.35). Catalysed by pyridoxine kinase: pdxY.
  7,8-Dihydrobiopterin => Tetrahydrobiopterin. Tetrahydrobiopterin + NADP+ <=> 7,8-Dihydrobiopterin + NADPH + H+ (R11765, EC 1.5.1.3). Catalysed by dihydrofolate reductase: folA.
  THF-polyglutamate <=> THF-polyglutamate. ATP + THF-polyglutamate(n) + L-Glutamate <=> ADP + Orthophosphate + THF-polyglutamate(n+1) (R04241, EC 6.3.2.17). Catalysed by dihydrofolate synthase / folylpolyglutamate synthase: folC.

Modules complete in this genome:
  Riboflavin biosynthesis, plants and bacteria, GTP => riboflavin/FMN/FAD (M00125)
  Tetrahydrofolate biosynthesis, GTP => THF (M00126)
  Adenine ribonucleotide biosynthesis, IMP => ADP,ATP (M00049)
  De novo pyrimidine biosynthesis, glutamine (+ PRPP) => UMP (M00051)
  Pyrimidine ribonucleotide biosynthesis, UMP => UDP/UTP,CDP/CTP (M00052)
  NAD biosynthesis, aspartate => quinolinate => NAD (M00115)
  Ubiquinone biosynthesis, prokaryotes, chorismate (+ polyprenyl-PP) => ubiquinol (M00117)
  Glutathione biosynthesis, glutamate => glutathione (M00118)
  Pantothenate biosynthesis, valine/L-aspartate => pantothenate (M00119)
  Coenzyme A biosynthesis, pantothenate => CoA (M00120)
  Heme biosynthesis, plants and bacteria, glutamate => heme (M00121)
  Biotin biosynthesis, pimeloyl-ACP/CoA => biotin (M00123)
  Pyridoxal phosphate biosynthesis, erythrose-4P => pyridoxal-P (M00124)
  Pimeloyl-ACP biosynthesis, BioC-BioH pathway, malonyl-ACP => pimeloyl-ACP (M00572)
  Siroheme biosynthesis, glutamyl-tRNA => siroheme (M00846)
  Lipoic acid biosynthesis, plants and bacteria, octanoyl-ACP => dihydrolipoyl-E2/H (M00881)
